Fructose and mannose metabolism in Staphylococcus epidermidis ATCC 12228
Subsystem of AGORA 1.03 Staphylococcus epidermidis ATCC 12228, a genome-scale metabolic model of Staphylococcus epidermidis ATCC 12228. It holds 9 reactions and 10 genes.

1. D-Fructose 1-Phosphate D-Glyceraldehyde-3-Phosphate-Lyase (FBA2), EC 4.1.2.13
   D-Fructose 1-phosphate <-> Dihydroxyacetone phosphate + D-Glyceraldehyde  (cytosol)
   Genes: g.165.peg.231

2. Triokinase (TRIOK), EC 2.7.1.28
   ATP + D-Glyceraldehyde -> ADP + Glyceraldehyde 3-phosphate + proton  (cytosol)
   Genes: g.165.peg.1807 or g.165.peg.1823

3. Fucokinase (FK), EC 2.7.1.52
   ATP + L-fucose -> ADP + L-Fucose 1-phosphate + proton  (cytosol)
   Genes: g.165.peg.1857

4. Hexokinase (D-Mannose:ATP) (HEX4), EC 2.7.1.1, 2.7.1.7
   ATP + D-Mannose -> ADP + proton + D-Mannose 6-phosphate  (cytosol)

5. Mannose-6-Phosphate Isomerase (MAN6PI), EC 5.3.1.8
   D-Mannose 6-phosphate <-> D-Fructose 6-phosphate  (cytosol)
   Genes: g.165.peg.1417 or g.165.peg.621

6. UTP:D-Fructose-6-Phosphate 1-Phosphotransferase (r0191)
   D-Fructose 6-phosphate + UTP -> D-Fructose 1,6-bisphosphate + proton + UDP  (cytosol)
   Genes: g.165.peg.1209

7. Phosphomannomutase (PMANM), EC 5.4.2.8
   D-Mannose 1-phosphate <-> D-Mannose 6-phosphate  (cytosol)
   Genes: g.165.peg.1498

8. xylose isomerase (XYLI2), EC 5.3.1.5
   D-glucose <-> D-Fructose  (cytosol)
   Genes: g.165.peg.2432

9. Hexokinase (D-Fructose:ATP) (HEX7), EC 2.7.1.1, 2.7.1.4
   ATP + D-Fructose -> ADP + D-Fructose 6-phosphate + proton  (cytosol)
   Genes: g.165.peg.697

Genes: g.165.peg.231, g.165.peg.1857, g.165.peg.697, g.165.peg.1417, g.165.peg.621, g.165.peg.1498, g.165.peg.1807, g.165.peg.1823, g.165.peg.2432, g.165.peg.1209